Phenylalanine, tyrosine and tryptophan biosynthesis - Agrococcus sp. Marseille-Q4369
KEGG pathway agro00400
Organism: Agrococcus sp. Marseille-Q4369 (Prokaryotes > Bacteria > Actinomycetota > Agrococcus)
Derived from the reference map by orthology, which does not show that the pathway is active here.
Class: Metabolism > Amino acid metabolism

## Shikimate pathway, phosphoenolpyruvate + erythrose-4P => chorismate (module M00022, partly present)
1. Phosphoenolpyruvate + D-Erythrose 4-phosphate => 2-Dehydro-3-deoxy-D-arabino-heptonate 7-phosphate. Phosphoenolpyruvate + D-Erythrose 4-phosphate + H2O <=> 2-Dehydro-3-deoxy-D-arabino-heptonate 7-phosphate + Orthophosphate (R01826, EC 2.5.1.54). Catalysed by 3-deoxy-7-phosphoheptulonate synthase: JSQ78_03875.
2. 2-Dehydro-3-deoxy-D-arabino-heptonate 7-phosphate => 3-Dehydroquinate. 2-Dehydro-3-deoxy-D-arabino-heptonate 7-phosphate <=> 3-Dehydroquinate + Orthophosphate (R03083, EC 4.2.3.4). Catalysed by 3-dehydroquinate synthase: JSQ78_02175.
3. 3-Dehydroquinate <=> 3-Dehydroshikimate. 3-Dehydroquinate <=> 3-Dehydroshikimate + H2O (R03084, EC 4.2.1.10). Catalysed by 3-dehydroquinate dehydratase II: aroQ (JSQ78_02180).
4. 3-Dehydroshikimate <=> Shikimate. Reaction R02413. No gene is listed for this step.
5. Shikimate => Shikimate 3-phosphate. ATP + Shikimate <=> ADP + Shikimate 3-phosphate (R02412, EC 2.7.1.71). Catalysed by shikimate kinase: JSQ78_02170.
6. Shikimate 3-phosphate <=> 5-O-(1-Carboxyvinyl)-3-phosphoshikimate. Phosphoenolpyruvate + Shikimate 3-phosphate <=> Orthophosphate + 5-O-(1-Carboxyvinyl)-3-phosphoshikimate (R03460, EC 2.5.1.19). Catalysed by 3-phosphoshikimate 1-carboxyvinyltransferase: aroA (JSQ78_00655).
7. 5-O-(1-Carboxyvinyl)-3-phosphoshikimate => Chorismate. 5-O-(1-Carboxyvinyl)-3-phosphoshikimate <=> Chorismate + Orthophosphate (R01714, EC 4.2.3.5). Catalysed by chorismate synthase: aroC (JSQ78_02165).

## Tryptophan biosynthesis, chorismate => tryptophan (module M00023, partly present)
1. Chorismate => Anthranilate. Chorismate + Ammonia <=> Anthranilate + Pyruvate + H2O (R00985, EC 4.1.3.27). Catalysed by anthranilate synthase component I: JSQ78_02295. Alternatively: Chorismate + L-Glutamine <=> Anthranilate + Pyruvate + L-Glutamate (R00986, EC 4.1.3.27). Catalysed by anthranilate synthase component I: JSQ78_02295.
2. Anthranilate <=> N-(5-Phospho-D-ribosyl)anthranilate. N-(5-Phospho-D-ribosyl)anthranilate + Diphosphate <=> Anthranilate + 5-Phospho-alpha-D-ribose 1-diphosphate (R01073, EC 2.4.2.18). Catalysed by anthranilate phosphoribosyltransferase: trpD (JSQ78_02995).
3. N-(5-Phospho-D-ribosyl)anthranilate <=> 1-(2-Carboxyphenylamino)-1-deoxy-D-ribulose 5-phosphate (R03509, EC 5.3.1.24). Catalysed by phosphoribosyl isomerase A: priA (JSQ78_04375).
4. 1-(2-Carboxyphenylamino)-1-deoxy-D-ribulose 5-phosphate <=> Indoleglycerol phosphate. 1-(2-Carboxyphenylamino)-1-deoxy-D-ribulose 5-phosphate <=> Indoleglycerol phosphate + CO2 + H2O (R03508, EC 4.1.1.48). Catalysed by indole-3-glycerol phosphate synthase: trpC (JSQ78_02310).
5. Indoleglycerol phosphate <=> L-Tryptophan. L-Serine + Indoleglycerol phosphate <=> L-Tryptophan + D-Glyceraldehyde 3-phosphate + H2O (R02722, EC 4.2.1.20). Catalysed by tryptophan synthase alpha chain: JSQ78_02320; tryptophan synthase beta chain: trpB (JSQ78_02315).

## Phenylalanine biosynthesis, chorismate => phenylpyruvate => phenylalanine (module M00024, partly present)
1. Chorismate <=> Prephenate (R01715, EC 5.4.99.5). Catalysed by chorismate mutase: JSQ78_10825.
2. Prephenate => Phenylpyruvate. Prephenate <=> Phenylpyruvate + H2O + CO2 (R01373, EC 4.2.1.51). Catalysed by prephenate dehydratase: pheA (JSQ78_11115).
3. Phenylpyruvate <=> L-Phenylalanine. L-Phenylalanine + 2-Oxoglutarate <=> Phenylpyruvate + L-Glutamate (R00694, EC 2.6.1.1, 2.6.1.9). Catalysed by aspartate aminotransferase: JSQ78_11575; histidinol-phosphate aminotransferase: JSQ78_04390, JSQ78_08790.

## Tyrosine biosynthesis, chorismate => HPP => tyrosine (module M00025, partly present)
1. Chorismate <=> Prephenate. Reaction R01715 (JSQ78_10825), as in step 1 of module M00024.
2. Prephenate <=> 3-(4-Hydroxyphenyl)pyruvate. Prephenate + NAD+ <=> 3-(4-Hydroxyphenyl)pyruvate + CO2 + NADH + H+ (R01728, EC 1.3.1.12). Catalysed by prephenate dehydrogenase: JSQ78_04175.
3. 3-(4-Hydroxyphenyl)pyruvate <=> L-Tyrosine. L-Tyrosine + 2-Oxoglutarate <=> 3-(4-Hydroxyphenyl)pyruvate + L-Glutamate (R00734, EC 2.6.1.1, 2.6.1.9). Catalysed by aspartate aminotransferase: JSQ78_11575; histidinol-phosphate aminotransferase: JSQ78_04390, JSQ78_08790.

## Further reactions
* L-Arogenate => L-Phenylalanine. L-Arogenate <=> L-Phenylalanine + H2O + CO2 (R00691, EC 4.2.1.51). Catalysed by prephenate dehydratase: pheA.
* Indoleglycerol phosphate <=> Indole. Indoleglycerol phosphate <=> Indole + D-Glyceraldehyde 3-phosphate (R02340, EC 4.2.1.20). Catalysed by tryptophan synthase alpha chain: JSQ78_02320; tryptophan synthase beta chain: trpB.
* Indole => L-Tryptophan. L-Serine + Indole <=> L-Tryptophan + H2O (R00674, EC 4.2.1.20). Catalysed by tryptophan synthase alpha chain: JSQ78_02320; tryptophan synthase beta chain: trpB.
